output_orthofinder_from_ec042 (PaulineGHG/aucomana): thiamine salvage II
Organism: an organism or community that the file does not name
3 reactions and 4 genes.

1. 4-methyl-5(b-hydroxyethyl)-thiazole monophosphate biosynthesis protein (THIAZOLSYN3-RXN)
   ATP + 5-(2-hydroxyethyl)-4-methylthiazole → H+ + ADP + 4-methyl-5-(2-phosphooxyethyl)thiazole  (cytosol)
   Genes: (EcHS_A0496) or (EcHS_A2240)

2. thiamine-phosphate pyrophosphorylase (THI-P-SYN-RXN)
   4-methyl-5-(2-phosphooxyethyl)thiazole + 4-amino-2-methyl-5-(diphosphooxymethyl)pyrimidine + H+ → thiamine phosphate + diphosphate  (cytosol)
   Genes: EcHS_A4227

3. thiamine-monophosphate kinase (THI-P-KIN-RXN)
   thiamine phosphate + ATP → thiamine diphosphate + ADP  (cytosol)
   Genes: EcHS_A0488